One subsystem of Model Exported from COBRA Toolbox (Omid-SH/QFCA_metabolic-network), a genome-scale metabolic model of an organism or community that the file does not name: 14 reactions.
The model file names no subsystems; reactions are grouped by the subsystem or pathway that their identifiers have in BiGG, VMH, KEGG or MetaCyc, so a group may be only a fragment of its pathway.

1. Homoserine O-succinyltransferase, EC 2.3.1.46
   Succinyl-CoA + hom-L => CoA + O-Succinyl-L-homoserine  (cytosol)

2. O-succinylhomoserine lyase (L-cysteine), EC 2.5.1.48
   cys-L + O-Succinyl-L-homoserine => H+ + Succinate + cyst-L  (cytosol)

3. Cystathionine b-lyase, EC 4.4.1.8
   H2O + cyst-L => Ammonium + Pyruvate + hcys-L  (cytosol)

4. Homocysteine S-methyltransferase, EC 2.1.1, 2.1.1.10
   S-Adenosyl-L-methionine + hcys-L => H+ + S-Adenosyl-L-homocysteine + met-L  (cytosol)

5. S-adenosylhomocysteine nucleosidase, EC 3.2.2.9
   H2O + S-Adenosyl-L-homocysteine => Adenine + S-Ribosyl-L-homocysteine  (cytosol)

6. S-ribosylhomocysteine cleavage enzyme, EC 4.4.1.21
   S-Ribosyl-L-homocysteine => hcys-L + 4,5-dihydroxy-2,3-pentanedione  (cytosol)

7. 4,5-dihydroxy-2,3-pentanedione cyclization (spontaneous)
   4,5-dihydroxy-2,3-pentanedione => H2O + 4-hydroxy-5-methyl-3(2H)-furanone  (cytosol)

8. Homocysteine Methyltransferase, EC 2.1.1.10
   hcys-L + S-Methyl-L-methionine => H+ + 2 met-L  (cytosol)

9. Methionine adenosyltransferase, EC 2.5.1.6
   ATP C10H12N5O13P3 + H2O + met-L => Phosphate + Diphosphate + S-Adenosyl-L-methionine  (cytosol)

10. Methionine oxidation (spontaneous)
   Hydrogen peroxide + met-L => H2O + metsox-S-L  (cytosol)

11. L-methionine-S-oxide reductase, EC 1.8.4.13, 1.8.4.14
   Reduced thioredoxin + metsox-S-L => H2O + met-L + Oxidized thioredoxin  (cytosol)

12. Methionine oxidation 2 (spontaneous)
   Hydrogen peroxide + met-L => H2O + metsox-R-L  (cytosol)

13. L-methionine-R-sulfoxide reductase, EC 1.8.4.14
   Reduced thioredoxin + metsox-R-L => H2O + met-L + Oxidized thioredoxin  (cytosol)

14. Methionine synthase, EC 2.1.1.13
   hcys-L + 5-Methyltetrahydrofolate => H+ + 5,6,7,8-Tetrahydrofolate + met-L  (cytosol)

Subsystem: Methionine Metabolism